One subsystem of filtered-Reactions.tbl (DriesClose/Validation-PaRMMoSaHN), a genome-scale metabolic model of an organism or community that the file does not name: 4 reactions and 2 genes.

- 3 H2O + GTP → 3 H+ + PPi + Formate + 2,5-Diamino-6-(5'-phosphoribosylamino)-4-pyrimidineone in the cytosol. GTP 7,8-8,9-dihydrolase (diphosphate-forming) (EC 3.5.4.25), encoded by NOEMGP_18940.
- H+ + H2O + 2,5-Diamino-6-(5'-phosphoribosylamino)-4-pyrimidineone → NH3 + 5-Amino-6--5-phosphoribosylaminouracil in the cytosol. 2,5-Diamino-6-hydroxy-4-(5-phosphoribosylamino)-pyrimidine 2-aminohydrolase (EC 3.5.4.26), encoded by NOEMGP_18930.
- NADP + 5-Amino-6--5-phosphoribitylaminouracil ⇌ H+ + NADPH + 5-Amino-6--5-phosphoribosylaminouracil in the cytosol. 5-amino-6-(5-phosphoribitylamino)uracil:NADP+ 1'-oxidoreductase (EC 1.1.1.193), encoded by NOEMGP_18930.
- H+ + H2O + 2,5-diamino-6-ribitylamino-4(3H)-pyrimidinone 5'-phosphate → NH3 + 5-Amino-6--5-phosphoribitylaminouracil in the cytosol. 2,5-diamino-6-ribitylamino-4(3H)-pyrimidinone 5'-phosphate deaminase (EC 3.5.4.26), encoded by NOEMGP_18930.

Genes: NOEMGP_18940, NOEMGP_18930

Subsystem: toxoflavin biosynthesis